# Cardiolipin Biosynthesis CL(18:0/10:0/10:0/10:0) (SMP0669451)

Organism: Escherichia coli (strain SMS-3-5 / SECEC)
Category: Metabolite Pathway / Metabolic
Propagated by homology from SMP0641521

## Summary
Phospholipids are membrane components in E. coli. The major phospholipids of E. coli are phosphatidylethanolamine, phosphatidylglycerol, and cardiolipin. All phospholipids contain sn-glycerol-3-phosphate esterified with fatty acids at the sn-1 and sn-2 positions. The reaction starts from a glycerone phosphate (dihydroxyacetone phosphate) produced in glycolysis. The glycerone phosphate is transformed into an sn-glycerol 3-phosphate (glycerol 3 phosphate) by NADPH-driven glycerol-3-phosphate dehydrogenase. sn-Glycerol 3-phosphate is transformed to a 1-acyl-sn-glycerol 3-phosphate (lysophosphatidic acid). This can be achieved by an sn-glycerol-3-phosphate acyltransferase that interacts either with a long-chain acyl-CoA or with an acyl-[acp]. The 1-acyl-sn-glycerol 3-phosphate is transformed into a 1,2-diacyl-sn-glycerol 3-phosphate (phosphatidic acid) through a 1-acylglycerol-3-phosphate O-acyltransferase. This compound is then converted into a CPD-diacylglycerol through a CTP phosphatidate cytididyltransferase. CPD-diacylglycerol can be transformed either into an L-1-phosphatidylserine or an L-1-phosphatidylglycerol-phosphate through a phosphatidylserine synthase or a phosphatidylglycerophosphate synthase, respectively. The L-1-phosphatidylserine transforms into L-1-phosphatidylethanolamine through a phosphatidylserine decarboxylase. On the other hand, L-1-phosphatidylglycerol-phosphate gets transformed into an L-1-phosphatidyl-glycerol through a phosphatidylglycerophosphatase. These 2 products combine to produce a cardiolipin and an ethanolamine. The L-1 phosphatidyl-glycerol can also interact with cardiolipin synthase resulting in a glycerol and a cardiolipin.

## References
PMID 18708504